One subsystem of iETEC_1333 (pascalaldo/bigg_models_data), a genome-scale metabolic model of an organism or community that the file does not name: 9 reactions and 8 genes.
The model file names no subsystems; reactions are grouped by the subsystem or pathway that their identifiers have in BiGG, VMH, KEGG or MetaCyc, so a group may be only a fragment of its pathway.

1. Aminoacetone:oxygen oxidoreductase(deaminating)(flavin-containing), EC 1.4.3.21, 1.4.3.4, 1.4.3.6
   Aminoacetone + H2O + O2 -> Hydrogen peroxide + Methylglyoxal + Ammonium  (cytosol)

2. aldose reductase (methylglyoxal), EC 1.1.1, 1.1.1.-
   H+ + Methylglyoxal + NADPH -> Acetol + NADP+  (cytosol)
   Genes: ETEC_3284 or ETEC_0197 or ETEC_1813 or ETEC_3275

3. glyoxalase III, EC 4.2.1.130
   H2O + Methylglyoxal -> H+ + D-Lactate  (cytosol)

4. D-Lactaldehyde:NAD+ 1-oxidoreductase, EC 1.1.1.78, 1.1.1.79
   H+ + Methylglyoxal + NADH -> D-Lactaldehyde + NAD+  (cytosol)
   Genes: ETEC_4214

5. lacaldehyde reductase (R-propane-1,2-diol forming), EC 1.1.1.77
   H+ + D-Lactaldehyde + NADH <-> (R)-Propane-1,2-diol + NAD+  (cytosol)

6. L-Lactaldehyde:NADP+ 1-oxidoreductase, EC 1.1.1.283, 1.2.1.49
   H+ + Methylglyoxal + NADPH -> L-Lactaldehyde + NADP+  (cytosol)

7. lactoylglutathione lyase, EC 4.4.1.5
   Reduced glutathione + Methylglyoxal -> (R)-S-Lactoylglutathione  (cytosol)
   Genes: ETEC_1686

8. hydroxyacylglutathione hydrolase, EC 3.1.2.6
   H2O + (R)-S-Lactoylglutathione -> Reduced glutathione + H+ + D-Lactate  (cytosol)
   Genes: ETEC_0202

9. methylglyoxal synthase, EC 4.2.3.3
   Dihydroxyacetone phosphate -> Methylglyoxal + Phosphate  (cytosol)
   Genes: ETEC_1033

Genes: ETEC_3284, ETEC_0197, ETEC_1813, ETEC_3275, ETEC_0202, ETEC_4214, ETEC_1686, ETEC_1033

Subsystem: Methylglyoxal Metabolism